Arabidopsis_thaliana_SEED_model (jordandowell/MetabolicConstraintCobra): Cyanoamino acid metabolism
Organism: Arabidopsis thaliana
3 reactions and 2 genes.
The model file names no subsystems; reactions are grouped by the subsystem or pathway that their identifiers have in BiGG, VMH, KEGG or MetaCyc, so a group may be only a fragment of its pathway.

1. L asparagine hydro lyase 3 cyanoalanine forming m0, EC 4.2.1.65
   L-Asparagine ⇌ H2O + L-3-Cyanoalanine  (mitochondria_0)
   Genes: NIT4 [AT5G22300.1]

2. 3-Cyano-L-alanine aminohydrolase, EC 3.5.5.4
   2 H2O + L-3-Cyanoalanine → NH3 + L-Aspartate  (mitochondria_0)
   Genes: NIT4 [AT5G22300.1]

3. L-cysteine hydrogen-sulfide-lyase (adding HCN), EC 4.4.1.9
   L-Cysteine + HCN ⇌ H+ + H2S + L-3-Cyanoalanine  (mitochondria_0)
   Genes: CYSC1 [AT3G61440.1]

Genes: NIT4, CYSC1